One subsystem of Eubacterium ventriosum ATCC 27560 (cgj-tang/MAMBO_MCMC_run), a genome-scale metabolic model of Eubacterium ventriosum ATCC 27560: 4 reactions and 3 genes.
The model file names no subsystems; reactions are grouped by the subsystem or pathway that their identifiers have in BiGG, VMH, KEGG or MetaCyc, so a group may be only a fragment of its pathway.

1. L-aspartate oxidase, EC 1.4.3.16
   L-aspartate(1-) + FMN => Reduced FMN + H+ + Iminoaspartate  (cytosol)
   Genes: 411463.4.peg.210 [g76]

2. NAD synthase (glutamine-hydrolysing), EC 6.3.5.1
   ATP + Deamino-NAD+ + L-glutamine + H2O => AMP + L-glutamate(1-) + H+ + NAD+ + Diphosphate  (cytosol)
   Genes: 0000000.0.peg.1000 [g305]

3. purine-nucleoside phosphorylase, EC 3.4.2.1
   phosphate + N-Ribosylnicotinamide <=> H+ + Nicotinamide + alpha-D-Ribose 1-phosphate  (cytosol)
   Genes: 0000000.0.peg.380 [g155]

4. nucleotide phosphatase, EC 2.4.2.1
   H+ + Nicotinate + alpha-D-Ribose 1-phosphate <=> Nicotinate D-ribonucleoside + phosphate  (cytosol)
   Genes: 0000000.0.peg.380 [g155]

Genes: 411463.4.peg.210, 0000000.0.peg.1000, 0000000.0.peg.380

Subsystem: NAD Metabolism